Glutamate metabolism in Streptococcus pneumoniae GA47628
Subsystem of AGORA2 Streptococcus pneumoniae GA47628, a genome-scale metabolic model of Streptococcus pneumoniae GA47628, version 2.01. It holds 6 reactions and 5 genes.

reaction | equation | compartment | EC | gene rule | PMID
GLUR: glutamate racemase | D-Glutamate <=> L-glutamate | cytosol | 5.1.1.3 | 760843.3.1751.peg | -
ALATA_L: L-Alanine Transaminase | 2-Oxoglutarate + L-alanine <=> L-glutamate + Pyruvate | cytosol | 2.6.1.2 | 760843.3.1893.peg | -
GLNS: Glutamine Synthetase | ATP + L-glutamate + Ammonium => ADP + L-glutamine + proton + hydrogenphosphate | cytosol | 6.3.1.2 | 760843.3.505_18.peg | -
GLUOX: L-Glutamate:NADP+ oxidoreductase (transaminating) | 2 L-glutamate + Nicotinamide adenine dinucleotide phosphate <=> 2-Oxoglutarate + L-glutamine + proton + Nicotinamide adenine dinucleotide phosphate - reduced | cytosol | 1.4.1.13 | unknown gene and CN60_RS10025 | -
GLUDy: glutamate dehydrogenase (NADP) | L-glutamate + Water + Nicotinamide adenine dinucleotide phosphate <=> 2-Oxoglutarate + proton + Nicotinamide adenine dinucleotide phosphate - reduced + Ammonium | cytosol | 1.4.1.4 | 760843.3.1246_8.peg | -
P5CD: 1-pyrroline-5-carboxylate dehydrogenase | 1-Pyrroline-5-carboxylate + 2 Water + Nicotinamide adenine dinucleotide => L-glutamate + proton + Nicotinamide adenine dinucleotide - reduced | cytosol | 1.5.1.12 | - | -